SRR9219895.asm1 (Gibbons-Lab/2021_microbiome_course_data): Lipid Metabolism
Organism: an organism or community that the file does not name
12 reactions and 7 genes.
The model file names no subsystems; reactions are grouped by the subsystem or pathway that their identifiers have in BiGG, VMH, KEGG or MetaCyc, so a group may be only a fragment of its pathway.

reaction | equation | compartment | EC | gene rule | PMID
3M2OPLOXRD: 3-Methyl-2-oxopentanoate:lipoamide oxidoreductase(decarboxylating and acceptor-2-methylpropanoylating) | (S)-3-Methyl-2-oxopentanoate + H+ + Lipoamide → S-(2-Methylbutanoyl)-dihydrolipoamide + CO2 | cytosol | 1.2.4.4 | k141_190_55 and k141_190_56 | -
BKDC1: S-2-methylbutanoyl-CoA enzyme N6-dihydrolipoyllysine | S-(2-Methylbutanoyl)-dihydrolipoamide + CoA ⇌ 2-Methylbutanoyl-CoA + Dihydrolipoamide | cytosol | - | - | -
AT_MBD2: 2-methylpropanoyl-CoA enzyme N6-dihydrolipoyllysine | Dihydrolipoamide + Isobutyryl-CoA ⇌ S-(2-Methylpropanoyl)-dihydrolipoamide + CoA + H+ | cytosol | - | - | -
BKDA2 | 3-Methyl-2-oxobutanoate + Lipoamide → S-(2-Methylpropanoyl)-dihydrolipoamide + CO2 | cytosol | - | k141_190_55 and k141_190_56 | -
GLCRt1: Transport by Glut-5 Transporter into Extracellular Space | D-Glucarate [extracellular space] ⇌ D-Glucarate [cytosol] | several | - | - | -
GLYCK_1: Glycerate kinase | ATP + (R)-Glycerate → 3-Phospho-D-glycerate + ADP + H+ | cytosol | - | k141_26_50 | -
GPDDA1_1: Glycerophosphodiester phosphodiesterase (Glycerophosphocholine) | Sn-Glycero-3-phosphocholine + H2O → Choline + Glycerol 3-phosphate + H+ | extracellular space | - | k141_176_4 or k141_83_4 | -
GPDDA2_1: Glycerophosphodiester phosphodiesterase (Glycerophosphoethanolamine) | Glycerophosphoglycerol + H2O → Glycerol 3-phosphate + Glycerol + H+ | extracellular space | - | k141_176_4 or k141_83_4 | -
GPDDA3_1: Glycerophosphodiester phosphodiesterase (Glycerophosphoserine) | Glycerophosphoserine + H2O → Glycerol 3-phosphate + H+ + L-Serine | extracellular space | - | k141_176_4 or k141_83_4 | -
GPDDA4_1: Glycerophosphodiester phosphodiesterase (Glycerophosphoglycerol) | Glycerophosphoglycerol [extracellular space] + H2O [cytosol] → Glycerol 3-phosphate [cytosol] + Glycerol [cytosol] + H+ [cytosol] | several | - | k141_176_4 or k141_83_4 | -
GLYK1: Glycerol kinase (reversible) | ATP + Glycerol → ADP + Glycerol 3-phosphate + H+ | cytosol | - | k141_85_74 | -
NADDPp_1: NAD diphosphatase, peroxisomal | H2O + NAD+ ⇌ AMP + NMN + 2 H+ | cytosol | - | k141_114_20 | -